AGORA2 Blautia nov ERR2230152: Reactions with no subsystem
Organism: Blautia nov ERR2230152
5 reactions and 7 genes.

1. ATP synthase (four protons for one ATP), EC 3.6.3.14
   ADP [cytosol] + 4 H+ [extracellular space] + phosphate [cytosol] -> ATP [cytosol] + H2O [cytosol] + 3 H+ [cytosol]
   Genes: unknown gene and ERR2230152.contigs.RAST.CDS.1686 and ERR2230152.contigs.RAST.CDS.1688 and ERR2230152.contigs.RAST.CDS.1694 and ERR2230152.contigs.RAST.CDS.1687 and ERR2230152.contigs.RAST.CDS.1689 and unknown genes and ERR2230152.contigs.RAST.CDS.1690
   MetaNetX MNXR81785

2. NADH dehydrogenase (menaquinone-8 & 0 protons), EC 1.6.5.3
   H+ + Menaquinone 8 + NADH -> Menaquinol 8 + NAD+  (cytosol)
   Genes: ERR2230152.contigs.RAST.CDS.310
   MetaNetX MNXR83428

3. NADH dehydrogenase (ubiquinone-8 ), EC 1.6.5.3
   H+ + NADH + Ubiquinone-8 -> NAD+ + Ubiquinol-8  (cytosol)
   Genes: ERR2230152.contigs.RAST.CDS.310
   MetaNetX MNXR83430

4. NADH dehydrogenase (demethylmenaquinone-8 & 0 protons), EC 1.6.5.3
   2-Demethylmenaquinone 8 + H+ + NADH -> 2-Demethylmenaquinol 8 + NAD+  (cytosol)
   Genes: ERR2230152.contigs.RAST.CDS.310
   MetaNetX MNXR26765

5. bio1
   0.0030965 10-Formyltetrahydrofolate + 0.0030965 2-Demethylmenaquinone 8 + 0.0030965 5-Methyltetrahydrofolate + 0.0030965 acyl carrier protein + 0.025011 Peptidoglycan polymer (n subunits) + 0.0030965 Adenosylcobalamin + 0.42793 L-alanine + 0.0030965 S-Adenosyl-L-methionine + 0.2467 L-arginine + 0.20083 L-asparagine + 0.20083 L-aspartate + 40.1102 ATP + 0.0030965 calcium(2+) + 0.0030965 Chloride + 0.010648 cardiolipin (tetraoctadecanoyl, n-C18:0) + 0.010648 cardiolipin (14-methyl-hexadecanoyl, anteiso-C17) + 0.010648 cardiolipin (15-methyl-hexadecanoyl, iso-C17) + 0.0030965 CoA + 0.0030965 Co2+ + 0.084104 CTP + 0.0030965 Cu2+ + 0.076147 L-cysteine + 0.018319 dATP + 0.013725 dCTP + 0.013725 dGTP + DNA replication + 0.018319 dTTP + 0.0030965 FAD + 0.0030965 Fe2+ + 0.0030965 Fe3+ + 0.21909 L-glutamine + 0.21909 L-glutamate + 0.50987 Glycine + 0.001806 glycerol teichoic acid (n=45), linked, unsubstituted + 0.001806 glycerol teichoic acid (n=45), linked, D-ala substituted + 0.001806 glycerol teichoic acid (n=45), linked, glucose substituted + 0.0030965 Reduced glutathione + 0.13541 GTP + 35.5403 H2O + 0.079264 L-histidine + 0.2418 L-isoleucine + 0.0030965 potassium + 0.37539 L-leucine + 0.28544 L-lysine + 0.1278 L-methionine + 0.0030965 magnesium + 0.0030965 Mn2+ + 0.0030965 Menaquinone 8 + 0.0030965 NAD+ + 0.0030965 NADP+ + 0.010648 phosphatidylethanolamine (dioctadecanoyl, n-C18:0) + 0.010648 Phosphatidylethanolamine (14-methyl-hexadecanoyl, anteiso-C17) + 0.010648 Phosphatidylethanolamine (15-methyl-hexadecanoyl, iso-C17) + 0.010648 Phosphatidylglycerol (dioctadecanoyl, n-C18:0) + 0.010648 Phosphatidylglycerol (14-methyl-hexadecanoyl, anteiso-C17) + 0.010648 Phosphatidylglycerol (15-methyl-hexadecanoyl, iso-C17) + 0.15452 L-phenylalanine + 0.0030965 Protoheme + 0.18435 L-proline + Protein biosynthesis + 0.0030965 Putrescine + 0.0030965 Pyridoxal 5-phosphate + 0.0030965 Ubiquinone-8 + 0.0030965 Riboflavin + RNA transcription + 0.17946 L-serine + 0.0030965 Siroheme + 0.0030965 sulfate + 0.0030965 Spermidine + 0.001885 minor teichoic acid (acetylgalactosamine glucose phosphate, n=30) + 0.001806 teichuronic acid (GlcA + GalNac, 45 repeating unit) + 0.0030965 5,6,7,8-Tetrahydrofolate + 0.0030965 Thiamine diphosphate + 0.21107 L-threonine + 0.047202 L-tryptophan + 0.12068 L-tyrosine + 0.025011 Undecaprenyl diphosphate + 0.001806 UDP-D-glucuronate + 0.090832 UTP + 0.35223 L-valine + 0.0030965 Zinc -> 0.025011 Peptidoglycan polymer (n-1 subunits) + 40 ADP + 0.0030965 apoprotein + Produced biomass + 0.0030965 Cobinamide + 0.0030965 5,6-Dimethylbenzimidazole + 40 H+ + 39.9969 phosphate + 0.48461 Diphosphate  (cytosol)